Pentose phosphate pathway in an organism or community that the file does not name
Subsystem of bc1011 (lanl/metconsin), a genome-scale metabolic model of an organism or community that the file does not name. It holds 4 reactions.
The model file names no subsystems; reactions are grouped by the subsystem or pathway that their identifiers have in BiGG, VMH, KEGG or MetaCyc, so a group may be only a fragment of its pathway.

1. sedoheptulose-7-phosphate:D-glyceraldehyde-3-phosphate glyceronetransferase, EC 2.2.1.2
   D-Erythrose4-phosphate + D-fructose-6-phosphate → Glyceraldehyde3-phosphate + Sedoheptulose7-phosphate  (cytosol)

2. D-Ribulose-5-phosphate 3-epimerase, EC 5.1.3.1
   D-Xylulose5-phosphate → D-Ribulose5-phosphate  (cytosol)

3. D-ribose-5-phosphate aldose-ketose-isomerase, EC 5.3.1.6
   D-Ribulose5-phosphate → ribose-5-phosphate  (cytosol)

4. Sedoheptulose-7-phosphate:D-glyceraldehyde-3-phosphate glycolaldehyde transferase, EC 2.2.1.1
   D-Xylulose5-phosphate + ribose-5-phosphate → Glyceraldehyde3-phosphate + Sedoheptulose7-phosphate  (cytosol)